UDP-N-acetylmuramoyl-pentapeptide biosynthesis II (lysine-containing) in an organism or community that the file does not name
Subsystem of output_pathwaytools_UTI89 (PaulineGHG/aucomana), a genome-scale metabolic model of an organism or community that the file does not name. It holds 7 reactions and 8 genes.

1. D-alanine--D-alanine ligase B
   2 D-alanine + ATP => H+ + D-alanyl-D-alanine + phosphate + ADP  (cytosol)
   Genes: (UTI89_C0101) or (UTI89_C0398)

2. UDP-N-acetylmuramoylalanyl-D-glutamyl-2, 6-diaminopimelate--D-alanyl-D-alanyl ligase
   UDP-N-acetyl-α-D-muramoyl-L-alanyl-γ-D-glutamyl-L-lysine + D-alanyl-D-alanine + ATP => H+ + UDP-N-acetyl-α-D-muramoyl-L-alanyl-γ-D-glutamyl-L-lysyl-D-alanyl-D-alanine + phosphate + ADP  (cytosol)
   Genes: UTI89_C0095

3. glutamate racemase
   L-glutamate <=> D-glutamate  (cytosol)
   Genes: UTI89_C4562

4. UDP-N-acetylmuramoylalanine-D-glutamate ligase
   UDP-N-acetyl-α-D-muramoyl-L-alanine + ATP + D-glutamate => UDP-N-acetyl-α-D-muramoyl-L-alanyl-D-glutamate + phosphate + ADP + H+  (cytosol)
   Genes: UTI89_C0097

5. UDP-N-glucosamine 1-carboxyvinyltransferase
   UDP-N-acetyl-α-D-glucosamine + phosphoenolpyruvate => UDP-N-acetyl-α-D-glucosamine-enolpyruvate + phosphate  (cytosol)
   Genes: UTI89_C3623

6. UDP-N-acetylenolpyruvoylglucosamine reductase
   H+ + NADPH + UDP-N-acetyl-α-D-glucosamine-enolpyruvate => NADP+ + UDP-N-acetyl-α-D-muramate  (cytosol)
   Genes: UTI89_C3804

7. UDP-N-acetylmuramate-L-alanine ligase
   L-alanine + ATP + UDP-N-acetyl-α-D-muramate => H+ + UDP-N-acetyl-α-D-muramoyl-L-alanine + phosphate + ADP  (cytosol)
   Genes: UTI89_C0100

Genes: UTI89_C0095, UTI89_C0101, UTI89_C0398, UTI89_C4562, UTI89_C0100, UTI89_C0097, UTI89_C3623, UTI89_C3804